Path2Models BMID000000140506: Biotin metabolism
Organism: Nakamurella multipartita (strain ATCC 700099 / DSM 44233 / JCM 9543 / Y-104)
8 reactions and 8 genes.
The model assigns no subsystems; reactions are grouped by the KEGG pathway of their KEGG reaction, so a group may be only a fragment of its pathway. Arrows are two-way because the pipeline did not curate directions.

reaction | equation | compartment | EC | gene rule | PMID
Biotinyl-5'-AMP:apo-[carboxylase] ligase (AMP-forming) | H(+) + AMP + Holo-[carboxylase] <=> biotinyl-5'-AMP + Apo-[carboxylase] | intracellular | 6.3.4.10, 6.3.4.11, 6.3.4.15, 6.3.4.9 | Namu_4229 | -
biotin:CoA ligase (AMP-forming) | H(+) + ATP + biotin <=> diphosphate(3-) + biotinyl-5'-AMP | intracellular | 6.2.1.11, 6.3.4.10, 6.3.4.11, 6.3.4.15, 6.3.4.9 | Namu_4229 | -
3-hydroxyglutaryl-[acp]-methyl-ester:NADP+ oxidoreductase | H(+) + NADPH + 3-Ketoglutaryl-[acp] methyl ester <=> NADP(+) + 3-Hydroxyglutaryl-[acp] methyl ester | intracellular | 1.1.1.100 | Namu_1537 or Namu_2301 or Namu_3844 or Namu_4721 or Namu_4724 | -
glutaryl-[acp]-methyl-ester:NADP+ oxidoreductase | H(+) + NADPH + Enoylglutaryl-[acp] methyl ester <=> NADP(+) + Glutaryl-[acp] methyl ester | intracellular | 1.3.1.10 | Namu_2302 | -
glutaryl-[acp]-methyl-ester:malonyl-[acyl-carrier protein] C-acyltransferase (decarboxylating) | CO(2) + holo-[acyl-carrier protein] + 3-Ketopimeloyl-[acp] methyl ester <=> carboxyacetyl-[acyl-carrier protein] + Glutaryl-[acp] methyl ester | intracellular | 2.3.1.179, 2.3.1.41 | Namu_2038 | -
malonyl-[acyl-carrier protein]-methyl-ester:malonyl-[acyl-carrier protein] C-acyltransferase | CO(2) + holo-[acyl-carrier protein] + 3-Ketoglutaryl-[acp] methyl ester <=> carboxyacetyl-[acyl-carrier protein] + Malonyl-[acp] methyl ester | intracellular | 2.3.1.179, 2.3.1.41 | Namu_2038 | -
3-hydroxypimeloyl-[acp]-methyl-ester:NADP+ oxidoreductase | H(+) + NADPH + 3-Ketopimeloyl-[acp] methyl ester <=> NADP(+) + 3-Hydroxypimeloyl-[acp] methyl ester | intracellular | 1.1.1.100 | Namu_1537 or Namu_2301 or Namu_3844 or Namu_4721 or Namu_4724 | -
pimelyl-[acyl-carrier protein]-methyl-ester:NADP+ oxidoreductase | H(+) + NADPH + Enoylpimeloyl-[acp] methyl ester <=> Pimelyl-[acyl-carrier protein] methyl ester + NADP(+) | intracellular | 1.3.1.10 | Namu_2302 | -

Genes: Namu_4229, Namu_1537, Namu_2301, Namu_3844, Namu_4721, Namu_4724, Namu_2302, Namu_2038